Path2Models BMID000000142034: Isoquinoline alkaloid biosynthesis
Organism: Pseudomonas putida (strain W619)
5 reactions and 7 genes.
The model assigns no subsystems; reactions are grouped by the KEGG pathway of their KEGG reaction, so a group may be only a fragment of its pathway. Arrows are two-way because the pipeline did not curate directions.

- H(+) + L-dopa zwitterion <=> CO(2) + dopamine in the intracellular. 3,4-Dihydroxy-L-phenylalanine carboxy-lyase (EC 4.1.1.25, 4.1.1.28), encoded by PputW619_2223 or MetaCyc_GHHJ_2269_MONOMER. KEGG R02080.
- H(+) + L-tyrosine zwitterion <=> CO(2) + tyramine in the intracellular. L-tyrosine carboxy-lyase (tyramine-forming) (EC 4.1.1.25, 4.1.1.28), encoded by PputW619_2223. KEGG R00736.
- H2O + dopamine + dioxygen <=> 3,4-dihydroxyphenylacetaldehyde + NH4(+) + hydrogen peroxide in the intracellular. 4-(2-Aminoethyl)-1,2-benzenediol:oxygen oxidoreductase(deaminating)(flavin-containing) (EC 1.4.3.21, 1.4.3.4, 1.4.3.6, 1.4.9.2), encoded by PputW619_0482. KEGG R04300.
- H(+) + H2O + dioxygen + L-tyrosine zwitterion <=> H(+) + NH4(+) + 3-(4-hydroxyphenyl)pyruvate + hydrogen peroxide in the intracellular. L-Tyrosine:oxygen oxidoreductase (deaminating) (EC 1.4.3.2), encoded by PputW619_1538 or PputW619_2805 or PputW619_4248. KEGG R00729.
- 2-oxoglutarate + L-tyrosine zwitterion <=> 3-(4-hydroxyphenyl)pyruvate + L-glutamate in the intracellular. L-tyrosine:2-oxoglutarate aminotransferase (EC 2.6.1.1, 2.6.1.5, 2.6.1.57, 2.6.1.9), encoded by PputW619_4248 or PputW619_1538 or PputW619_2805 or MetaCyc_GHHJ_2849_MONOMER. KEGG R00734.

Genes: PputW619_0482, PputW619_2223, MetaCyc_GHHJ_2269_MONOMER, PputW619_4248, PputW619_1538, PputW619_2805, MetaCyc_GHHJ_2849_MONOMER